One subsystem of filtered-Reactions.tbl (DriesClose/Validation-PaRMMoSaHN), a genome-scale metabolic model of an organism or community that the file does not name: 7 reactions and 2 genes.

1. 4-hydroxybutanoyl-CoA hydro-lyase, EC 4.2.1.120
   4-Hydroxybutyryl-CoA -> H2O + 3-Butenoyl-CoA  (cytosol)
   Genes: NOEMGP_21965
   KEGG R05337; MetaNetX MNXR95008

2. acyl-CoA oxidase (octadecanoyl-CoA), peroxisomal, EC 1.3.3.6
   H+ + O2 + strcoa -> H2O2 + (2E)-Octadecenoyl-CoA  (cytosol)
   Genes: NOEMGP_14465

3. acyl-CoA oxidase (hexadecanoyl-CoA), peroxisomal, EC 1.3.3.6
   O2 + Palmitoyl-CoA -> H2O2 + (2E)-Hexadecenoyl-CoA  (cytosol)
   Genes: NOEMGP_14465

4. acyl-CoA oxidase, EC 1.3.3.6
   O2 + Myristoyl-CoA -> H2O2 + (2E)-Tetradecenoyl-CoA  (cytosol)
   Genes: NOEMGP_14465

5. acyl-CoA oxidase (dodecanoyl-CoA), peroxisomal, EC 1.3.3.6
   O2 + Lauroyl-CoA -> H2O2 + (2E)-Dodecenoyl-CoA  (cytosol)
   Genes: NOEMGP_14465

6. acyl-CoA oxidase (decanoyl-CoA), peroxisomal, EC 1.3.3.6
   O2 + Decanoyl-CoA -> H2O2 + (2E)-Decenoyl-CoA  (cytosol)
   Genes: NOEMGP_14465

7. 4-hydroxybutanoyl-CoA dehydratase, EC 4.2.1.120
   4-Hydroxybutyryl-CoA -> H2O + Crotonyl-CoA  (cytosol)
   Genes: NOEMGP_21965

Genes: NOEMGP_21965, NOEMGP_14465

Subsystem: crotonyl-CoA/ethylmalonyl-CoA/hydroxybutyryl-CoA cycle (engineered)